One subsystem of Path2Models BMID000000141537, a genome-scale metabolic model of Penicillium chrysogenum (strain ATCC 28089 / DSM 1075 / Wisconsin 54-1255): 2 reactions and 3 genes.
The model assigns no subsystems; reactions are grouped by the KEGG pathway of their KEGG reaction, so a group may be only a fragment of its pathway. Arrows are two-way because the pipeline did not curate directions.

reaction | equation | compartment | EC | gene rule | PMID
(S)-3-hydroxyacyl-CoA:NAD+ oxidoreductase | H(+) + NADH(2-) + 3-oxoadipyl-CoA(5-) <-> 3-hydroxyadipyl-CoA + NAD(+) | intracellular | 1.1.1.157, 1.1.1.35 | Pc13g06830 or Pc19g00460 | -
(3S)-3-hydroxyacyl-CoA hydro-lyase | H2O + 2,3-didehydroadipoyl-CoA <-> 3-hydroxyadipyl-CoA | intracellular | 4.2.1.17 | Pc22g21270 | -

Subsystem: Caprolactam degradation